Lactobacillus acidophilus CFH (Tjmoutinho/Lactobacillus): Fatty acid elongation
Organism: Lactobacillus acidophilus CFH
6 reactions and 1 gene.
The model file names no subsystems; reactions are grouped by the subsystem or pathway that their identifiers have in BiGG, VMH, KEGG or MetaCyc, so a group may be only a fragment of its pathway.

reaction | equation | compartment | EC | gene rule | PMID
rxn03248_c: Hexanoyl-CoA:acetyl-CoA C-acyltransferase | Acetyl-CoA + Hexanoyl-CoA <=> CoA + 3-Oxooctanoyl-CoA | cytosol | 2.3.1.16 | 1421011_._3_._peg_._746 | -
rxn02680_c: Octanoyl-CoA:acetyl-CoA C-acyltransferase | Acetyl-CoA + Octanoyl-CoA <=> CoA + 3-Oxodecanoyl-CoA | cytosol | 2.3.1.16 | 1421011_._3_._peg_._746 | -
rxn02804_c: myristoyl-CoA:acetylCoA C-myristoyltransferase | Acetyl-CoA + Myristoyl-CoA <=> CoA + 3-Oxopalmitoyl-CoA | cytosol | 2.3.1.155, 2.3.1.16 | 1421011_._3_._peg_._746 | -
rxn03243_c: Decanoyl-CoA:acetyl-CoA C-acyltransferase | Acetyl-CoA + Decanoyl-CoA <=> CoA + 3-Oxododecanoyl-CoA | cytosol | 2.3.1.16 | 1421011_._3_._peg_._746 | -
rxn00874_c: butanoyl-CoA:acetyl-CoA C-butanoyltransferase | Acetyl-CoA + Butyryl-CoA <=> CoA + 3-Oxohexanoyl-CoA | cytosol | 2.3.1.16, 2.3.1.9 | 1421011_._3_._peg_._746 or 1421011_._3_._peg_._746 | -
rxn06510_c: Lauroyl-CoA:acetyl-CoA C-acyltransferase | Acetyl-CoA + Lauroyl-CoA <=> CoA + 3-Oxotetradecanoyl-CoA | cytosol | 2.3.1.16 | 1421011_._3_._peg_._746 | -